Cardiolipin Biosynthesis CL(a-13:0/18:0/19:0/20:0) (SMP0319960)

Organism: Mus musculus
Category: Metabolite Pathway / Metabolic

Description:
Cardiolipin (CL) is an important component of the inner mitochondrial membrane where it constitutes about 20% of the total lipid composition. It is essential for the optimal function of numerous enzymes that are involved in mitochondrial energy metabolism (Wikipedia). Cardiolipin biosynthesis occurs mainly in the mitochondria, but there also exists an alternative synthesis route for CDP-diacylglycerol that takes place in the endoplasmic reticulum. This second route may supplement this pathway. All membrane-localized enzymes are coloured dark green in the image. First, dihydroxyacetone phosphate (or glycerone phosphate) from glycolysis is used by the cytosolic enzyme glycerol-3-phosphate dehydrogenase [NAD(+)] to synthesize sn-glycerol 3-phosphate. Second, the mitochondrial outer membrane enzyme glycerol-3-phosphate acyltransferase esterifies an acyl-group to the sn-1 position of sn-glycerol 3-phosphate to form 1-acyl-sn-glycerol 3-phosphate (lysophosphatidic acid or LPA). Third, the enzyme 1-acyl-sn-glycerol-3-phosphate acyltransferase converts LPA into phosphatidic acid (PA or 1,2-diacyl-sn-glycerol 3-phosphate) by esterifying an acyl-group to the sn-2 position of the glycerol backbone. PA is then transferred to the inner mitochondrial membrane to continue cardiolipin synthesis. Fourth, magnesium-dependent phosphatidate cytidylyltransferase catalyzes the conversion of PA into CDP-diacylglycerol. Fifth, CDP-diacylglycerol--glycerol-3-phosphate 3-phosphatidyltransferase synthesizes phosphatidylglycerophosphate (PGP). Sixth, phosphatidylglycerophosphatase and protein-tyrosine phosphatase dephosphorylates PGP to form phosphatidylglycerol (PG). Last, cardiolipin synthase catalyzes the synthesis of cardiolipin by transferring a phosphatidyl group from a second CDP-diacylglycerol to PG. It requires a divalent metal cation cofactor.

Proteins:
Glycerol-3-phosphate dehydrogenase [NAD(+)], cytoplasmic (Gpd1, P13707); Glycerol-3-phosphate dehydrogenase [NAD(+)], cytoplasmic (Gpd1, Q5DTS5); 1-Acyl-sn-glycerol-3-phosphate acyltransferase epsilon (Agpat5, Q9D1E8); 1-acyl-sn-glycerol-3-phosphate acyltransferase epsilon (Agpat5, Q8CGN6); Phosphatidate cytidylyltransferase 2 (Cds2, Q99L43); Phosphatidate cytidylyltransferase 2 (Cds2, Q6NSU1); CDP-diacylglycerol--glycerol-3-phosphate 3-phosphatidyltransferase, mitochondrial (Pgs1, Q8BHF7); CDP-diacylglycerol--glycerol-3-phosphate 3-phosphatidyltransferase, mitochondrial (Pgs1, Q8R4R7); Phosphatidylglycerophosphatase and protein-tyrosine phosphatase 1 (Ptpmt1, Q66GT5); Phosphatidylglycerophosphatase and protein-tyrosine phosphatase 1 (Ptpmt1, Q9D622); Glycerol-3-phosphate acyltransferase; Cardiolipin synthase

Genes in the diagram:
Gpam, Crls1

Metabolites:
Anteisotridecanoyl-CoA; Coenzyme A; Cytidine monophosphate; Cytidine triphosphate; Dihydroxyacetone phosphate; Glycerol 3-phosphate; Hydrogen Ion; LysoPA(a-13:0/0:0); NAD; NADH; PG(16:0/16:0); Phosphate; Pyrophosphate; Stearoyl-CoA; Water

Reactions among these elements:
1. Dihydroxyacetone phosphate + NADH => Glycerol 3-phosphate + NAD; catalyst: Glycerol-3-phosphate dehydrogenase [NAD(+)], cytoplasmic (Gpd1)
2. Anteisotridecanoyl-CoA + Glycerol 3-phosphate => Coenzyme A + LysoPA(a-13:0/0:0); catalyst: Glycerol-3-phosphate acyltransferase

References:
PMID 3027100, PMID 3755721, PMID 3015943, PMID 1721057, PMID 16682971, PMID 16141072